# Folate transport and metabolism - Delftia sp. HK171
KEGG pathway dhk04981
Organism: Delftia sp. HK171 (Prokaryotes > Bacteria > Betaproteobacteria > Delftia)
Derived from the reference map by orthology, which does not show that the pathway is active here.
Class: Organismal Systems > Digestive system

Genes:
BO996_06415: 5-formyltetrahydrofolate cyclo-ligase [K01934; EC 6.3.3.2]
BO996_22820: dihydrofolate reductase [K00287; EC 1.5.1.3]
glyA (BO996_16865): serine hydroxymethyltransferase [K00600; EC 2.1.2.1]
BO996_16890: serine hydroxymethyltransferase [K00600; EC 2.1.2.1]
glyA (BO996_22740): serine hydroxymethyltransferase [K00600; EC 2.1.2.1]
BO996_22815: thymidylate synthase [K00560; EC 2.1.1.45]
BO996_02150: 5-methyltetrahydrofolate--homocysteine methyltransferase [K00548; EC 2.1.1.13]
